Glutamate metabolism in an organism or community that the file does not name
Subsystem of iRC1080 (opencobra/m_model_collection), a genome-scale metabolic model of an organism or community that the file does not name. It holds 7 reactions and 7 genes.
The model file names no subsystems; reactions are grouped by the subsystem or pathway that their identifiers have in BiGG, VMH, KEGG or MetaCyc, so a group may be only a fragment of its pathway.

1. UTP:N-acetyl-alpha-D-glucosamine-1-phosphate uridylyltransferase, EC 2.7.7.23
   UTP + H+ + N-Acetyl-D-glucosamine 1-phosphate <=> Diphosphate + UDP-N-acetyl-D-glucosamine  (cytosol)
   Genes: CRv4_Au5.s7.g14340.t1

2. glutaminase, EC 1.4.1.13, 1.4.7.1, 3.5.1.2
   H2O + L-Glutamine => L-Glutamate + Ammonium  (chloroplast)

3. arginine decarboxylase, chloroplast, EC 4.1.1.15
   H+ + L-Glutamate => 4-Aminobutanoate + CO2  (chloroplast)
   Genes: CRv4_Au5.s2.g8904.t1

4. glutathione-disulfide reductase, chloroplast, EC 1.8.1.7
   H+ + Oxidized glutathione + NADH => 2 Reduced glutathione + NAD+  (chloroplast)
   Genes: CRv4_Au5.s2.g9452.t1 or CRv4_Au5.s6.g12638.t1

5. 5-phosphoribosylamine:diphosphate phospho-alpha-D-ribosyltransferase, chloroplast, EC 2.4.2.14
   H2O + 5-Phospho-alpha-D-ribose 1-diphosphate + L-Glutamine => 2 H+ + L-Glutamate + Diphosphate + 5-Phospho-beta-D-ribosylamine  (chloroplast)

6. glutamate dehydrogenase, mitochondria, EC 1.4.1.2, 1.4.1.3, 1.4.1.4
   NAD+ + H2O + L-Glutamate => Ammonium + NADH + 2-Oxoglutarate + H+  (mitochondria)
   Genes: CRv4_Au5.s5.g11987.t1 or CRv4_Au5.s9.g15251.t1

7. 4-Aminobutyraldehyde:NAD+ oxidoreductase, EC 1.2.1, 1.2.1.3
   4-Aminobutanal + NADP+ + H2O => NADPH + 2 H+ + 4-Aminobutanoate  (mitochondria)
   Genes: CRv4_Au5.s12.g3076.t1